Glycerolipid metabolism in Thermaerobacter marianensis (strain ATCC 700841 / DSM 12885 / JCM 10246 / 7p75a)
Subsystem of Path2Models BMID000000140967, a genome-scale metabolic model of Thermaerobacter marianensis (strain ATCC 700841 / DSM 12885 / JCM 10246 / 7p75a). It holds 12 reactions and 19 genes.
The model assigns no subsystems; reactions are grouped by the KEGG pathway of their KEGG reaction, so a group may be only a fragment of its pathway. Arrows are two-way because the pipeline did not curate directions.

- H(+) + 3-phospho-D-glycerate + ADP <-> D-glycerate + ATP in the intracellular. ATP:(R)-glycerate 3-phosphotransferase (EC 2.7.1.31), encoded by Tmar_0895 or MetaCyc_GHKT_931_MONOMER. KEGG R01514.
- H2O + D-glyceraldehyde + NAD(+) <-> 2 H(+) + NADH(2-) + D-glycerate in the intracellular. D-Glyceraldehyde:NAD+ oxidoreductase (EC 1.2.1.3), encoded by Tmar_1089 or MetaCyc_GHKT_1125_MONOMER. KEGG R01752.
- H(+) + NADH(2-) + glycerone <-> NAD(+) + alditol in the intracellular. glycerol:NAD+ 2-oxidoreductase (EC 1.1.1.1, 1.1.1.14, 1.1.1.287, 1.1.1.6, 1.1.99.22), no gene assigned. KEGG R01034.
- H(+) + sn-glycerol 3-phosphate(2-) + ADP <-> ATP + alditol in the intracellular. ATP:glycerol 3-phosphotransferase (EC 2.7.1.30), encoded by Tmar_1638 or MetaCyc_GHKT_1677_MONOMER. KEGG R00847.
- H2O + sn-glycerol 3-phosphate(2-) <-> alditol + phosphate in the intracellular. sn-glycerol-3-phosphate phosphohydrolase (EC 3.1.3.21), encoded by Tmar_1638. KEGG R00841.
- H(+) + UDP + 3-D-Glucosyl-1,2-diacylglycerol <-> UDP-D-glucose(2-) + 1,2-diacyl-sn-glycerol in the intracellular. UDPglucose:1,2-diacylglycerol 3-D-glucosyltransferase (EC 2.4.1.157), encoded by Tmar_1675. KEGG R02689.
- H(+) + a 1,2-diacylglycerol-3-phosphate + ADP <-> ATP + 1,2-diacyl-sn-glycerol in the intracellular. ATP:1,2-diacylglycerol 3-phosphotransferase (EC 2.7.1.107), encoded by Tmar_2169 or MetaCyc_GHKT_2213_MONOMER or MetaCyc_GHKT_2425_MONOMER. KEGG R02240.
- 1,2-diacyl-sn-glycerol + phosphate <-> a 1,2-diacylglycerol-3-phosphate + H2O in the intracellular. 1,2-diacyl-sn-glycerol 3-phosphate phosphohydrolase (EC 3.1.3.4, 3.1.3.81), encoded by Tmar_2169. KEGG R02239.
- a 1,2-diacylglycerol-3-phosphate + CoA <-> 1-acyl-sn-glycerol 3-phosphate + acyl-CoA in the intracellular. acyl-CoA:1-acyl-sn-glycerol-3-phosphate 2-O-acyltransferase (EC 2.3.1.51), encoded by Tmar_1112 or MetaCyc_GHKT_1149_MONOMER. KEGG R02241.
- CoA + 1-acyl-sn-glycerol 3-phosphate <-> acyl-CoA + sn-glycerol 3-phosphate(2-) in the intracellular. acyl-CoA:sn-glycerol-3-phosphate 1-O-acyltransferase (EC 2.3.1.15), encoded by Tmar_0946 or Tmar_1108 or MetaCyc_GHKT_1145_MONOMER. KEGG R00851.
- H(+) + UDP + 1,2-diacyl-3-beta-D-galactosyl-sn-glycerol <-> 1,2-diacyl-sn-glycerol + UDP-alpha-D-galactose in the intracellular. UDPgalactose:1,2-diacylglycerol 3-beta-D-galactosyltransferase (EC 2.4.1.46), encoded by MetaCyc_GHKT_1714_MONOMER. KEGG R02691.
- H(+) + ADP + glycerone phosphate <-> ATP + glycerone in the intracellular. ATP:glycerone phosphotransferase (EC 2.7.1.29), encoded by Tmar_1640 or Tmar_1641 or MetaCyc_GHKT_1680_MONOMER. KEGG R01011.

Genes: Tmar_0895, MetaCyc_GHKT_931_MONOMER, Tmar_1675, Tmar_1112, MetaCyc_GHKT_1149_MONOMER, Tmar_0946, Tmar_1108, MetaCyc_GHKT_1145_MONOMER, Tmar_1640, Tmar_1641, MetaCyc_GHKT_1680_MONOMER, Tmar_1638, MetaCyc_GHKT_1677_MONOMER, Tmar_1089, MetaCyc_GHKT_1125_MONOMER, Tmar_2169, MetaCyc_GHKT_2213_MONOMER, MetaCyc_GHKT_2425_MONOMER, MetaCyc_GHKT_1714_MONOMER